Pathway: Porphyrin metabolism - Paenibacillus sp. RUD330
KEGG pathway prud00860
Organism: Paenibacillus sp. RUD330 (Prokaryotes > Bacteria > Bacilli > Paenibacillus)
Projected from a reference pathway through KEGG orthologs, so not all of it need apply to this organism.
Only part of this genome's gene assignments is listed here.
Class: Metabolism > Metabolism of cofactors and vitamins

## Heme biosynthesis, plants and bacteria, glutamate => heme (module M00121, complete in this genome)
1. L-Glutamate => L-Glutamyl-tRNA(Glu). Reaction R05578.
2. L-Glutamyl-tRNA(Glu) => (S)-4-Amino-5-oxopentanoate. Reaction R04109.
3. (S)-4-Amino-5-oxopentanoate => 5-Aminolevulinate. Reaction R02272.
4. 5-Aminolevulinate => Porphobilinogen. 2 5-Aminolevulinate <=> Porphobilinogen + 2 H2O (R00036, EC 4.2.1.24). Catalysed by porphobilinogen synthase: hemB (CIC07_09405).
5. Porphobilinogen => Hydroxymethylbilane. 4 Porphobilinogen + H2O <=> Hydroxymethylbilane + 4 Ammonia (R00084, EC 2.5.1.61). Catalysed by hydroxymethylbilane synthase: hemC (CIC07_09415).
6. Hydroxymethylbilane => Uroporphyrinogen III. Hydroxymethylbilane <=> Uroporphyrinogen III + H2O (R03165, EC 4.2.1.75). Catalysed by uroporphyrinogen III methyltransferase / synthase: cobA (CIC07_09410).
7. Uroporphyrinogen III => Coproporphyrinogen III. Uroporphyrinogen III <=> Coproporphyrinogen III + 4 CO2 (R03197, EC 4.1.1.37). Catalysed by uroporphyrinogen decarboxylase: hemE (CIC07_01055).
8. Coproporphyrinogen III => Protoporphyrinogen IX. Reaction R03220 or R06895.
9. Protoporphyrinogen IX => Protoporphyrin. Protoporphyrinogen IX + 3 Oxygen <=> Protoporphyrin + 3 Hydrogen peroxide (R03222, EC 1.3.3.4). Catalysed by protoporphyrinogen/coproporphyrinogen III oxidase: hemG (CIC07_01065).
10. Protoporphyrin => Heme. Protoporphyrin + Fe2+ <=> Heme + 2 H+ (R00310, EC 4.98.1.1). Catalysed by protoporphyrin/coproporphyrin ferrochelatase: hemH (CIC07_01060).

## Heme biosynthesis, bacteria, glutamyl-tRNA => coproporphyrin III => heme (module M00926, partly present)
1. L-Glutamyl-tRNA(Glu) => (S)-4-Amino-5-oxopentanoate. Reaction R04109.
2. (S)-4-Amino-5-oxopentanoate => 5-Aminolevulinate. Reaction R02272.
3. 5-Aminolevulinate => Porphobilinogen. Reaction R00036 (hemB), as in step 4 of module M00121.
4. Porphobilinogen => Hydroxymethylbilane. Reaction R00084 (hemC), as in step 5 of module M00121.
5. Hydroxymethylbilane => Uroporphyrinogen III. Reaction R03165 (cobA), as in step 6 of module M00121.
6. Uroporphyrinogen III => Coproporphyrinogen III. Reaction R03197 (hemE), as in step 7 of module M00121.
7. Coproporphyrinogen III => Coproporphyrin III. Coproporphyrinogen III + 3 Oxygen <=> Coproporphyrin III + 3 Hydrogen peroxide (R04178, EC 1.3.3.15). Catalysed by protoporphyrinogen/coproporphyrinogen III oxidase: hemG.
8. Coproporphyrin III => Fe-coproporphyrin III. Fe-coproporphyrin III + 2 H+ <=> Coproporphyrin III + Fe2+ (R11329, EC 4.99.1.9). Catalysed by protoporphyrin/coproporphyrin ferrochelatase: hemH.
9. Fe-coproporphyrin III => Heme. Reaction R11522.

## Further reactions
  Uroporphyrinogen III => Precorrin 2. 2 S-Adenosyl-L-methionine + Uroporphyrinogen III <=> 2 S-Adenosyl-L-homocysteine + Precorrin 2 (R03194, EC 2.1.1.107). Catalysed by uroporphyrinogen III methyltransferase / synthase: cobA.
  Uroporphyrinogen I => Coproporphyrinogen I. Uroporphyrinogen I <=> Coproporphyrinogen I + 4 CO2 (R04972, EC 4.1.1.37). Catalysed by uroporphyrinogen decarboxylase: hemE.
  Heme => Heme O. Heme + H2O + trans,trans-Farnesyl diphosphate <=> Heme O + Diphosphate (R07411, EC 2.5.1.141). Catalysed by heme o synthase: cyoE (CIC07_11370).

## Modules complete in this genome
  Heme biosynthesis, plants and bacteria, glutamate => heme (M00121)
